One subsystem of bin_9_metaspades (gzampieri/coco_paper), a genome-scale metabolic model of an organism or community that the file does not name: 6 reactions and 4 genes.
The model file names no subsystems; reactions are grouped by the subsystem or pathway that their identifiers have in BiGG, VMH, KEGG or MetaCyc, so a group may be only a fragment of its pathway.

- H2O + Xylan (4 backbone units, 1 glcur side chain) <-> D-Glucuronate + Xylotetraose in the cytosol. Alpha-glucuronidase, de-branching xylan, encoded by bin_9_metaspades__25_1.
- 3 H2O + Xylotetraose <-> 4 D-Xylose in the cytosol. Exo-xylosidase, encoded by bin_9_metaspades__21_1 or bin_9_metaspades__70_4.
- 2 H2O + Xylotriose <-> 3 D-Xylose in the cytosol. Exo-xylosidase, encoded by bin_9_metaspades__21_1 or bin_9_metaspades__70_4.
- H2O + Xylobiose <-> 2 D-Xylose in the cytosol. Exo-xylosidase, encoded by bin_9_metaspades__21_1 or bin_9_metaspades__70_4.
- H2O + Xylan (12 backbone units, 3 glcur side chain) -> Xylan (4 backbone units, 1 glcur side chain) + Xylan (8 backbone units, 2 glcur side chain) in the extracellular space. Xylanase (endo-acting) (extracellular), encoded by bin_9_metaspades__25_6.
- H2O + Xylan (8 backbone units, 2 glcur side chain) -> 2 Xylan (4 backbone units, 1 glcur side chain) in the extracellular space. Xylanase (endo-acting) (extracellular), encoded by bin_9_metaspades__25_6.

Subsystem: Xylan Metabolism